Carbon metabolism - Agrilus planipennis (emerald ash borer)
KEGG pathway apln01200
Organism: Agrilus planipennis (emerald ash borer) (Eukaryotes > Animals > Insects > Coleoptera)
Genes are placed on KEGG's reference pathway by orthology. The organism may not use every step.
Class: Pathway map

Carbon metabolism is the most basic aspect of life. This map presents an overall view of central carbon metabolism, where the number of carbons is shown for each compound denoted by a circle, excluding a cofactor (CoA, CoM, THF, or THMPT) that is replaced by an asterisk. The map contains carbon utilization pathways of glycolysis (map00010), pentose phosphate pathway (map00030), and citrate cycle (map00020), and six known carbon fixation pathways (map00710 and map00720) as well as some pathways of methane metabolism (map00680). The six carbon fixation pathways are: (1) reductive pentose phosphate cycle (Calvin cycle) in plants and cyanobacteria that perform oxygenic photosynthesis, (2) reductive citrate cycle in photosynthetic green sulfur bacteria and some chemolithoautotrophs, (3) 3-hydroxypropionate bi-cycle in photosynthetic green nonsulfur bacteria, two variants of 4-hydroxybutyrate pathways in Crenarchaeota called (4) hydroxypropionate-hydroxybutyrate cycle and (5) dicarboxylate-hydroxybutyrate cycle, and (6) reductive acetyl-CoA pathway in methanogenic bacteria.

## Pentose phosphate pathway (Pentose phosphate cycle) (module M00004, complete in this genome)
(1) beta-D-Glucose 6-phosphate => D-Glucono-1,5-lactone 6-phosphate. beta-D-Glucose 6-phosphate + NADP+ <=> D-Glucono-1,5-lactone 6-phosphate + NADPH + H+ (R02736, EC 1.1.1.363, 1.1.1.49). Catalysed by glucose-6-phosphate 1-dehydrogenase: Zw (108737312). Alternatively: beta-D-Glucose 6-phosphate + NAD+ <=> D-Glucono-1,5-lactone 6-phosphate + NADH + H+ (R10907, EC 1.1.1.363). Catalysed by glucose-6-phosphate 1-dehydrogenase: Zw.
(2) D-Glucono-1,5-lactone 6-phosphate => 6-Phospho-D-gluconate. D-Glucono-1,5-lactone 6-phosphate + H2O <=> 6-Phospho-D-gluconate (R02035, EC 3.1.1.31). Catalysed by 6-phosphogluconolactonase: 108744196.
(3) 6-Phospho-D-gluconate => D-Ribulose 5-phosphate. 6-Phospho-D-gluconate + NADP+ <=> D-Ribulose 5-phosphate + CO2 + NADPH + H+ (R01528, EC 1.1.1.44). Catalysed by 6-phosphogluconate dehydrogenase: 108742171, 108742178, 112904623. Alternatively: 6-Phospho-D-gluconate + NAD+ <=> D-Ribulose 5-phosphate + CO2 + NADH + H+ (R10221, EC 1.1.1.343). Catalysed by 6-phosphogluconate dehydrogenase: 108742171, 108742178, 112904623.
(4) D-Ribulose 5-phosphate <=> D-Xylulose 5-phosphate (R01529, EC 5.1.3.1). Catalysed by ribulose-phosphate 3-epimerase: Rpe (108743838).
(5) From the product of step 3: D-Ribulose 5-phosphate <=> D-Ribose 5-phosphate. D-Ribose 5-phosphate <=> D-Ribulose 5-phosphate (R01056, EC 5.3.1.6). Catalysed by ribose 5-phosphate isomerase A: 108733540.
(6) D-Ribose 5-phosphate + D-Xylulose 5-phosphate <=> Sedoheptulose 7-phosphate + D-Glyceraldehyde 3-phosphate. Sedoheptulose 7-phosphate + D-Glyceraldehyde 3-phosphate <=> D-Ribose 5-phosphate + D-Xylulose 5-phosphate (R01641, EC 2.2.1.1). Catalysed by transketolase: 108735266.
(7) Sedoheptulose 7-phosphate + D-Glyceraldehyde 3-phosphate <=> D-Erythrose 4-phosphate + D-Fructose 6-phosphate (R08575, EC 2.2.1.2). Catalysed by transaldolase: 108739702.
(8) D-Erythrose 4-phosphate + D-Xylulose 5-phosphate <=> D-Fructose 6-phosphate + D-Glyceraldehyde 3-phosphate. D-Fructose 6-phosphate + D-Glyceraldehyde 3-phosphate <=> D-Erythrose 4-phosphate + D-Xylulose 5-phosphate (R01067, EC 2.2.1.1). Catalysed by transketolase: 108735266.
(9) D-Fructose 6-phosphate <=> alpha-D-Glucose 6-phosphate. alpha-D-Glucose 6-phosphate <=> D-Fructose 6-phosphate (R13199, EC 5.3.1.9). Catalysed by glucose-6-phosphate isomerase: 108742400.
(10) alpha-D-Glucose 6-phosphate <=> beta-D-Glucose 6-phosphate (R02739, EC 5.3.1.9). Catalysed by glucose-6-phosphate isomerase: 108742400.

## Glycolysis (Embden-Meyerhof pathway), glucose => pyruvate (module M00001, complete in this genome)
(1) alpha-D-Glucose => alpha-D-Glucose 6-phosphate. ATP + alpha-D-Glucose <=> ADP + alpha-D-Glucose 6-phosphate (R01786, EC 2.7.1.1). Catalysed by hexokinase: 108740588.
(2) alpha-D-Glucose 6-phosphate <=> D-Fructose 6-phosphate. Reaction R13199 (108742400), as in step 9 of module M00004.
(3) D-Fructose 6-phosphate => D-Fructose 1,6-bisphosphate. ATP + D-Fructose 6-phosphate <=> ADP + D-Fructose 1,6-bisphosphate (R00756, EC 2.7.1.11). Catalysed by 6-phosphofructokinase 1: 108742331.
(4) D-Fructose 1,6-bisphosphate <=> Glycerone phosphate + D-Glyceraldehyde 3-phosphate (R01068, EC 4.1.2.13). Catalysed by fructose-bisphosphate aldolase, class I: 108732624, 108739654, 108744533.
(5) Glycerone phosphate <=> D-Glyceraldehyde 3-phosphate. D-Glyceraldehyde 3-phosphate <=> Glycerone phosphate (R01015, EC 5.3.1.1). Catalysed by triosephosphate isomerase (TIM): Tpi (108738512).
(6) D-Glyceraldehyde 3-phosphate <=> 3-Phospho-D-glyceroyl phosphate. D-Glyceraldehyde 3-phosphate + Orthophosphate + NAD+ <=> 3-Phospho-D-glyceroyl phosphate + NADH + H+ (R01061, EC 1.2.1.12). Catalysed by glyceraldehyde 3-phosphate dehydrogenase (phosphorylating): 108735352, 108736451, 108736463, 108737826, 108743886.
(7) 3-Phospho-D-glyceroyl phosphate <=> 3-Phospho-D-glycerate. ATP + 3-Phospho-D-glycerate <=> ADP + 3-Phospho-D-glyceroyl phosphate (R01512, EC 2.7.2.3). Catalysed by phosphoglycerate kinase: 108734523.
(8) 3-Phospho-D-glycerate <=> 2-Phospho-D-glycerate. 2-Phospho-D-glycerate <=> 3-Phospho-D-glycerate (R01518, EC 5.4.2.11). Catalysed by 2,3-bisphosphoglycerate-dependent phosphoglycerate mutase: 108737580.
(9) 2-Phospho-D-glycerate <=> Phosphoenolpyruvate. 2-Phospho-D-glycerate <=> Phosphoenolpyruvate + H2O (R00658, EC 4.2.1.11). Catalysed by enolase 1/2/3: Eno (108736777), 108739020.
(10) Phosphoenolpyruvate => Pyruvate. ATP + Pyruvate <=> ADP + Phosphoenolpyruvate (R00200, EC 2.7.1.40). Catalysed by pyruvate kinase: 108743831, 108743833.

## Citrate cycle (TCA cycle, Krebs cycle) (module M00009, complete in this genome)
(1) Acetyl-CoA + Oxaloacetate <=> Citrate. Citrate + CoA <=> Acetyl-CoA + H2O + Oxaloacetate (R00351, EC 2.3.3.1). Catalysed by citrate synthase: kdn (108737743).
(2) Citrate => Isocitrate. Citrate <=> cis-Aconitate + H2O (R01325, EC 4.2.1.3). Catalysed by aconitate hydratase: 108737703. Then: Isocitrate <=> cis-Aconitate + H2O (R01900, EC 4.2.1.3). Catalysed by aconitate hydratase: 108737703. Alternatively: Citrate <=> Isocitrate (R01324, EC 4.2.1.3). Catalysed by aconitate hydratase: 108737703.
(3) Isocitrate => 2-Oxoglutarate. Isocitrate + NADP+ <=> Oxalosuccinate + NADPH + H+ (R01899, EC 1.1.1.42). Catalysed by isocitrate dehydrogenase: Idh (108744391). Then: Oxalosuccinate <=> 2-Oxoglutarate + CO2 (R00268, EC 1.1.1.42). Catalysed by isocitrate dehydrogenase: Idh. Alternatively: Isocitrate + NADP+ <=> 2-Oxoglutarate + CO2 + NADPH + H+ (R00267, EC 1.1.1.42). Catalysed by isocitrate dehydrogenase: Idh. Alternatively: Isocitrate + NAD+ <=> 2-Oxoglutarate + CO2 + NADH + H+ (R00709, EC 1.1.1.41). Catalysed by isocitrate dehydrogenase (NAD+): Idh3a (108733826), 108741147, 108742097, Idh3b (108745217).
(4) 2-Oxoglutarate + Enzyme N6-(lipoyl)lysine => [Dihydrolipoyllysine-residue succinyltransferase] S-succinyldihydrolipoyllysine. 2-Oxoglutarate + Thiamin diphosphate <=> 3-Carboxy-1-hydroxypropyl-ThPP + CO2 (R00621, EC 1.2.4.2). Catalysed by 2-oxoglutarate dehydrogenase E1 component: Nc73EF (108733029). Then: 3-Carboxy-1-hydroxypropyl-ThPP + Enzyme N6-(lipoyl)lysine <=> [Dihydrolipoyllysine-residue succinyltransferase] S-succinyldihydrolipoyllysine + Thiamin diphosphate (R03316, EC 1.2.4.2). Catalysed by 2-oxoglutarate dehydrogenase E1 component: Nc73EF. Alternatively: 2-Oxoglutarate + Enzyme N6-(lipoyl)lysine <=> [Dihydrolipoyllysine-residue succinyltransferase] S-succinyldihydrolipoyllysine + CO2 (R01700, EC 1.2.4.2). Catalysed by 2-oxoglutarate dehydrogenase E1 component: Nc73EF.
(5) [Dihydrolipoyllysine-residue succinyltransferase] S-succinyldihydrolipoyllysine => Succinyl-CoA + Enzyme N6-(dihydrolipoyl)lysine. Succinyl-CoA + Enzyme N6-(dihydrolipoyl)lysine <=> CoA + [Dihydrolipoyllysine-residue succinyltransferase] S-succinyldihydrolipoyllysine (R02570, EC 2.3.1.61). Catalysed by 2-oxoglutarate dehydrogenase E2 component (dihydrolipoamide succinyltransferase): 108735488.
(6) Enzyme N6-(dihydrolipoyl)lysine => Enzyme N6-(lipoyl)lysine. Enzyme N6-(dihydrolipoyl)lysine + NAD+ <=> Enzyme N6-(lipoyl)lysine + NADH + H+ (R07618, EC 1.8.1.4). Catalysed by dihydrolipoyl dehydrogenase: 108734247.
(7) Succinyl-CoA <=> Succinate. GTP + Succinate + CoA <=> GDP + Orthophosphate + Succinyl-CoA (R00432, EC 6.2.1.4). Catalysed by succinyl-CoA synthetase alpha subunit: 108745061, 112905622; succinyl-CoA synthetase beta subunit: ScsbetaA (108733718), ScsbetaG (108739916), 108742736. Alternatively: ITP + Succinate + CoA <=> IDP + Orthophosphate + Succinyl-CoA (R00727, EC 6.2.1.4). Catalysed by succinyl-CoA synthetase alpha subunit: 108745061, 112905622; succinyl-CoA synthetase beta subunit: ScsbetaA, ScsbetaG, 108742736.
(8) Succinate <=> Fumarate. Quinone + Succinate <=> Hydroquinone + Fumarate (R02164, EC 1.3.5.1). Catalysed by succinate dehydrogenase (ubiquinone) flavoprotein subunit: 108734889, 108741949; succinate dehydrogenase (ubiquinone) iron-sulfur subunit: SdhB (108733599), 108737215, 112906072; succinate dehydrogenase (ubiquinone) cytochrome b560 subunit: 108738376, 108738399; succinate dehydrogenase (ubiquinone) membrane anchor subunit: 108743913, SdhD (112905956).
(9) Fumarate <=> (S)-Malate. (S)-Malate <=> Fumarate + H2O (R01082, EC 4.2.1.2). Catalysed by fumarate hydratase, class II: 108733027, 108739700, 108739701, 112904913, 112904915.
(10) (S)-Malate <=> Oxaloacetate. (S)-Malate + NAD+ <=> Oxaloacetate + NADH + H+ (R00342, EC 1.1.1.37). Catalysed by malate dehydrogenase: 108735046, Mdh1 (108735089), 108740407, 108740408, 108743830; malate dehydrogenase: 108732688, 108737990, 108741992, 108744356, 112905664.

## Malonate semialdehyde pathway, propanoyl-CoA => acetyl-CoA (module M00013, complete in this genome)
(1) Propanoyl-CoA => Propenoyl-CoA. Electron-transferring flavoprotein + Propanoyl-CoA <=> Reduced electron-transferring flavoprotein + Propenoyl-CoA (R04432, EC 1.3.8.1). Catalysed by butyryl-CoA dehydrogenase: 108734917, 108736837, 112906402. Alternatively: Propanoyl-CoA + Oxygen <=> Propenoyl-CoA + Hydrogen peroxide (R12356, EC 1.3.3.6). Catalysed by acyl-CoA oxidase: 108733610, 108742012.
(2) Propenoyl-CoA => 3-Hydroxypropionyl-CoA. 3-Hydroxypropionyl-CoA <=> Propenoyl-CoA + H2O (R03045, EC 4.2.1.17). Catalysed by enoyl-CoA hydratase: Echs1 (108736095).
(3) 3-Hydroxypropionyl-CoA => 3-Hydroxypropanoate. 3-Hydroxypropanoate + CoA <=> 3-Hydroxypropionyl-CoA + H2O (R03158, EC 3.1.2.4). Catalysed by 3-hydroxyisobutyryl-CoA hydrolase: 108734283, 108734331.
(4) 3-Hydroxypropanoate => 3-Oxopropanoate. 3-Hydroxypropanoate + NAD+ <=> 3-Oxopropanoate + NADH + H+ (R01608, EC 1.1.1.59). Catalysed by 3-hydroxyisobutyrate/3-hydroxypropionate dehydrogenase: 108743183.
(5) 3-Oxopropanoate => Acetyl-CoA. 3-Oxopropanoate + CoA + NAD+ <=> Acetyl-CoA + CO2 + NADH + H+ (R00705, EC 1.2.1.18, 1.2.1.27). Catalysed by malonate-semialdehyde dehydrogenase (acetylating) / methylmalonate-semialdehyde dehydrogenase: 108734334. Alternatively: 3-Oxopropanoate + CoA + NADP+ <=> Acetyl-CoA + CO2 + NADPH + H+ (R00706, EC 1.2.1.18). Catalysed by malonate-semialdehyde dehydrogenase (acetylating) / methylmalonate-semialdehyde dehydrogenase: 108734334.

## Glycine cleavage system (module M00621, complete in this genome)
(1) Glycine + Lipoylprotein <=> [Protein]-S8-aminomethyldihydrolipoyllysine + CO2 (R03425, EC 1.4.4.2). Catalysed by glycine cleavage system P protein (glycine dehydrogenase): 108744977, 112906798.
(2) [Protein]-S8-aminomethyldihydrolipoyllysine + Tetrahydrofolate <=> Dihydrolipoylprotein + 5,10-Methylenetetrahydrofolate + Ammonia (R04125, EC 2.1.2.10). Catalysed by glycine cleavage system T protein (aminomethyltransferase): 108735872.
(3) Dihydrolipoylprotein => Lipoylprotein. Dihydrolipoylprotein + NAD+ <=> Lipoylprotein + NADH + H+ (R03815, EC 1.8.1.4). Catalysed by dihydrolipoyl dehydrogenase: 108734247.
(4) From the substrate of step 2: Glycine + Tetrahydrofolate => Ammonia + 5,10-Methylenetetrahydrofolate. Glycine + Tetrahydrofolate + NAD+ <=> 5,10-Methylenetetrahydrofolate + Ammonia + CO2 + NADH + H+ (R01221, EC 1.4.1.27). Catalysed by glycine cleavage system P protein (glycine dehydrogenase): 108744977, 112906798; dihydrolipoyl dehydrogenase: 108734247; glycine cleavage system T protein (aminomethyltransferase): 108735872; glycine cleavage system H protein: 108732442, 108734659.

## Serine biosynthesis, glycerate-3P => serine (module M00020, complete in this genome)
(1) 3-Phospho-D-glycerate => 3-Phosphonooxypyruvate. 3-Phospho-D-glycerate + NAD+ <=> 3-Phosphonooxypyruvate + NADH + H+ (R01513, EC 1.1.1.95). Catalysed by D-3-phosphoglycerate dehydrogenase / 2-oxoglutarate reductase: 108732942.
(2) 3-Phosphonooxypyruvate => O-Phospho-L-serine. O-Phospho-L-serine + 2-Oxoglutarate <=> 3-Phosphonooxypyruvate + L-Glutamate (R04173, EC 2.6.1.52). Catalysed by phosphoserine aminotransferase: 108735718.
(3) O-Phospho-L-serine => L-Serine. O-Phospho-L-serine + H2O <=> L-Serine + Orthophosphate (R00582, EC 3.1.3.3). Catalysed by phosphoserine phosphatase: 108743058.

## Reductive pentose phosphate cycle (Calvin cycle) (module M00165, partly present)
(1) CO2 + D-Ribulose 1,5-bisphosphate => 3-Phospho-D-glycerate. Reaction R00024. No gene is listed for this step.
(2) 3-Phospho-D-glycerate <=> 3-Phospho-D-glyceroyl phosphate. Reaction R01512 (108734523), as in step 7 of module M00001.
(3) 3-Phospho-D-glyceroyl phosphate <=> D-Glyceraldehyde 3-phosphate. Reaction R01061 (108735352, 108736451, 108736463, 108737826, 108743886), as in step 6 of module M00001.
(4) D-Glyceraldehyde 3-phosphate <=> Glycerone phosphate. Reaction R01015 (Tpi), as in step 5 of module M00001.
(5) D-Glyceraldehyde 3-phosphate + Glycerone phosphate <=> D-Fructose 1,6-bisphosphate. Reaction R01068 (108732624, 108739654, 108744533), as in step 4 of module M00001.
(6) D-Fructose 1,6-bisphosphate => D-Fructose 6-phosphate. D-Fructose 1,6-bisphosphate + H2O <=> D-Fructose 6-phosphate + Orthophosphate (R00762, EC 3.1.3.11). Catalysed by fructose-1,6-bisphosphatase I: 108739096.
(7) D-Fructose 6-phosphate + D-Glyceraldehyde 3-phosphate <=> D-Erythrose 4-phosphate + D-Xylulose 5-phosphate. Reaction R01067 (108735266), as in step 8 of module M00004.
(8) D-Erythrose 4-phosphate + Glycerone phosphate => Sedoheptulose 1,7-bisphosphate. Sedoheptulose 1,7-bisphosphate <=> Glycerone phosphate + D-Erythrose 4-phosphate (R01829, EC 4.1.2.13). Catalysed by fructose-bisphosphate aldolase, class I: 108732624, 108739654, 108744533.
(9) From the product of step 7: D-Erythrose 4-phosphate + D-Fructose 6-phosphate <=> Sedoheptulose 7-phosphate + D-Glyceraldehyde 3-phosphate. Reaction R08575 (108739702), as in step 7 of module M00004.
(10) From the product of step 8: Sedoheptulose 1,7-bisphosphate => Sedoheptulose 7-phosphate. Reaction R01845. No gene is listed for this step.
(11) Sedoheptulose 7-phosphate + D-Glyceraldehyde 3-phosphate <=> D-Ribose 5-phosphate + D-Xylulose 5-phosphate. Reaction R01641 (108735266), as in step 6 of module M00004.
(12) D-Ribose 5-phosphate <=> D-Ribulose 5-phosphate. Reaction R01056 (108733540), as in step 5 of module M00004.
(13) From the product of step 11: D-Xylulose 5-phosphate <=> D-Ribulose 5-phosphate. Reaction R01529 (Rpe), as in step 4 of module M00004.
(14) D-Ribulose 5-phosphate => D-Ribulose 1,5-bisphosphate. Reaction R01523. No gene is listed for this step.

## Photorespiration (module M00532, partly present)
(1) D-Ribulose 1,5-bisphosphate => 2-Phosphoglycolate + 3-Phospho-D-glycerate. Reaction R03140. No gene is listed for this step.
(2) 2-Phosphoglycolate => Glycolate. 2-Phosphoglycolate + H2O <=> Glycolate + Orthophosphate (R01334, EC 3.1.3.18). Catalysed by phosphoglycolate phosphatase: 108745119, 112904570.
(3) Glycolate + Oxygen <=> Glyoxylate + Hydrogen peroxide (R00475, EC 1.1.3.15). Catalysed by (S)-2-hydroxy-acid oxidase: 108736987.
(4) Hydrogen peroxide => Oxygen. 2 Hydrogen peroxide <=> Oxygen + 2 H2O (R00009, EC 1.11.1.6). Catalysed by catalase: 108733153, 108733154, 108733155, 108733157, 108733158, 108733173, 108733197, 108733940, 108733959, 108733962, 108733964, 108733967, 108733969, 108735154, 108735163, 108743589, 112904174, 112906095, Cat (112906097).
(5) From the product of step 3: Glyoxylate + L-Glutamate => 2-Oxoglutarate + Glycine. Glycine + 2-Oxoglutarate <=> Glyoxylate + L-Glutamate (R00372, EC 2.6.1.44). Catalysed by alanine-glyoxylate transaminase / (R)-3-amino-2-methylpropionate-pyruvate transaminase: 108744670, 108744729; alanine-glyoxylate transaminase / serine-glyoxylate transaminase / serine-pyruvate transaminase: 108738078, 108738087, 108738088.
- Alternative to step 5: Glyoxylate => Glycine. L-Alanine + Glyoxylate <=> Pyruvate + Glycine (R00369, EC 2.6.1.44). Catalysed by alanine-glyoxylate transaminase / (R)-3-amino-2-methylpropionate-pyruvate transaminase: 108744670, 108744729; alanine-glyoxylate transaminase / serine-glyoxylate transaminase / serine-pyruvate transaminase: 108738078, 108738087, 108738088.
(6) Glycine => L-Serine. 5,10-Methylenetetrahydrofolate + Glycine + H2O <=> Tetrahydrofolate + L-Serine (R00945, EC 2.1.2.1). Catalysed by glycine hydroxymethyltransferase: Shmt (108735925).
(7) L-Serine + Glyoxylate <=> Hydroxypyruvate + Glycine (R00588, EC 2.6.1.45). Catalysed by alanine-glyoxylate transaminase / serine-glyoxylate transaminase / serine-pyruvate transaminase: 108738078, 108738087, 108738088.
(8) Hydroxypyruvate => D-Glycerate. Reaction R01388 or R01392. No gene is listed for this step.
(9) D-Glycerate => 3-Phospho-D-glycerate. Reaction R01514. No gene is listed for this step.
(10) From the product of step 7: Glycine => Ammonia. Reaction R01221 (108744977, 112906798, 108734247, 108735872, 108732442, 108734659), as in step 4 of module M00621.

## Further reactions
- Propanoyl-CoA => (S)-Methylmalonyl-CoA. ATP + Propanoyl-CoA + HCO3- <=> ADP + Orthophosphate + (S)-Methylmalonyl-CoA (R01859, EC 6.4.1.3). Catalysed by propionyl-CoA carboxylase alpha subunit: 108735140; propionyl-CoA carboxylase beta subunit: 108738708.
- Crotonoyl-CoA <=> (S)-3-Hydroxybutanoyl-CoA. (S)-3-Hydroxybutanoyl-CoA <=> Crotonoyl-CoA + H2O (R03026, EC 4.2.1.17). Catalysed by enoyl-CoA hydratase: Echs1.
- Acetoacetyl-CoA <=> Acetyl-CoA. 2 Acetyl-CoA <=> CoA + Acetoacetyl-CoA (R00238, EC 2.3.1.9). Catalysed by acetyl-CoA C-acetyltransferase: Acat2 (108739932), Acat1 (108741012).
- Pyruvate => Oxaloacetate. ATP + Pyruvate + HCO3- <=> ADP + Orthophosphate + Oxaloacetate (R00344, EC 6.4.1.1). Catalysed by pyruvate carboxylase: 108742355.
- D-Glycerate => 2-Phospho-D-glycerate. D-Glycerate + ATP <=> 2-Phospho-D-glycerate + ADP (R08572, EC 2.7.1.165). Catalysed by glycerate 2-kinase: 108736693.
- Oxaloacetate <=> L-Aspartate. L-Aspartate + 2-Oxoglutarate <=> Oxaloacetate + L-Glutamate (R00355, EC 2.6.1.1). Catalysed by aspartate aminotransferase, cytoplasmic: 108735591, 108741316; aspartate aminotransferase, mitochondrial: Got2 (108739821).
- Pyruvate <=> L-Alanine. L-Alanine + 2-Oxoglutarate <=> Pyruvate + L-Glutamate (R00258, EC 2.6.1.2). Catalysed by alanine transaminase: 108744664, 108744665.
- Acetate => Acetyl-CoA. ATP + Acetate + CoA <=> AMP + Diphosphate + Acetyl-CoA (R00235, EC 6.2.1.1). Catalysed by acetyl-CoA synthetase: AcCoAS (108737550).
- (S)-Malate <=> Pyruvate + CO2. (S)-Malate + NADP+ <=> Pyruvate + CO2 + NADPH + H+ (R00216, EC 1.1.1.40). Catalysed by malate dehydrogenase (oxaloacetate-decarboxylating)(NADP+): 108734722, 108738647.
- D-Ribose 5-phosphate <=> 5-Phospho-alpha-D-ribose 1-diphosphate. ATP + D-Ribose 5-phosphate <=> AMP + 5-Phospho-alpha-D-ribose 1-diphosphate (R01049, EC 2.7.6.1). Catalysed by ribose-phosphate pyrophosphokinase: Prps (108742332).
- 2-Oxoglutarate <=> L-Glutamate. L-Glutamate + NADP+ + H2O <=> 2-Oxoglutarate + Ammonia + NADPH + H+ (R00248, EC 1.4.1.3). Catalysed by glutamate dehydrogenase (NAD(P)+): Gdh (108732292), 108732293, 108733904.
- Pyruvate => Acetyl-CoA. Pyruvate + CoA + NAD+ <=> Acetyl-CoA + CO2 + NADH + H+ (R00209, EC 1.2.1.104). Catalysed by pyruvate dehydrogenase E1 component subunit alpha: 108734458, 108740283, 108741758; pyruvate dehydrogenase E1 component subunit beta: 108735680, 108735681; dihydrolipoyl dehydrogenase: 108734247; pyruvate dehydrogenase E2 component (dihydrolipoyllysine-residue acetyltransferase): muc (108743223).
- Butanoyl-CoA => Crotonoyl-CoA. Butanoyl-CoA + FAD <=> FADH2 + Crotonoyl-CoA (R01175, EC 1.3.3.6, 1.3.8.1). Catalysed by acyl-CoA oxidase: 108733610, 108742012; butyryl-CoA dehydrogenase: 108734917, 108736837, 112906402.
- 2-Oxoglutarate => Succinyl-CoA. 2-Oxoglutarate + CoA + NAD+ <=> Succinyl-CoA + CO2 + NADH + H+ (R08549, EC 1.2.1.105). Catalysed by 2-oxoglutarate dehydrogenase E1 component: Nc73EF; dihydrolipoyl dehydrogenase: 108734247; 2-oxoglutarate dehydrogenase E2 component (dihydrolipoamide succinyltransferase): 108735488.
- alpha-D-Glucose 6-phosphate <=> beta-D-Fructose 6-phosphate (R02740, EC 5.3.1.9). Catalysed by glucose-6-phosphate isomerase: 108742400.
- Formaldehyde => Formate. S-Formylglutathione + H2O <=> Formate + Glutathione (R00527, EC 3.1.2.12). Catalysed by S-formylglutathione hydrolase: 108737445.
- Formaldehyde => Formate. S-(Hydroxymethyl)glutathione + NAD+ <=> S-Formylglutathione + NADH + H+ (R06983, EC 1.1.1.284). Catalysed by S-(hydroxymethyl)glutathione dehydrogenase / alcohol dehydrogenase: Fdh (108732299).
- D-Glucono-1,5-lactone => D-Gluconic acid. D-Glucono-1,5-lactone + H2O <=> D-Gluconic acid (R01519, EC 3.1.1.17). Catalysed by gluconolactonase: 108740357, 108744035, 112904547.

## Modules complete in this genome
- Serine biosynthesis, glycerate-3P => serine (M00020)
- Citrate cycle, first carbon oxidation, oxaloacetate => 2-oxoglutarate (M00010)
- Citrate cycle, second carbon oxidation, 2-oxoglutarate => oxaloacetate (M00011)
- Glycolysis, core module involving three-carbon compounds (M00002)
- Pentose phosphate pathway (Pentose phosphate cycle) (M00004)
- PRPP biosynthesis, ribose-5P => PRPP (M00005)
- Pentose phosphate pathway, oxidative phase, glucose-6P => ribulose-5P (M00006)
- Glycolysis (Embden-Meyerhof pathway), glucose => pyruvate (M00001)
- Pentose phosphate pathway, non-oxidative phase, fructose-6P => ribose-5P (M00007)
- Citrate cycle (TCA cycle, Krebs cycle) (M00009)
- Malonate semialdehyde pathway, propanoyl-CoA => acetyl-CoA (M00013)
- Glycine cleavage system (M00621)
- Pyruvate oxidation, pyruvate => acetyl-CoA (M00307)
